# Ethylbenzene degradation - Halomonas sp. RT37
KEGG pathway hart00642
Organism: Halomonas sp. RT37
Projected from a reference pathway through KEGG orthologs, so not all of it need apply to this organism.
Only part of this genome's gene assignments is listed here.
Class: Metabolism > Xenobiotics biodegradation and metabolism

Reactions
  Benzoylacetyl-CoA => Acetyl-CoA + Benzoyl-CoA. Benzoylacetyl-CoA + CoA <=> Benzoyl-CoA + Acetyl-CoA (R05506, EC 2.3.1.16). Catalysed by acetyl-CoA acyltransferase: fadA (NFG58_14755).
